N-glycan degradation in Homo sapiens
Subsystem of Model Exported from COBRA Toolbox (h-escoffier/MetabolicMediaLibrary), a genome-scale metabolic model of Homo sapiens. It holds 16 reactions and 15 genes.

reaction | equation | compartment | EC | gene rule | PMID
A_MANASE: Alpha-Mannosidase | 2 H2O + (Alpha-D-Mannosyl)2-Beta-D-Mannosyl-N-Acetylglucosamine -> 2 D-Mannose + Beta-1,4-Mannose-N-Acetylglucosamine | cytoplasm | 3.2.1.24 | MAN2C1 | -
ENGASE: Endo-Beta-N-Acetylglucosaminidase | H2O + De-Fuc Form Of Pa6 (Wo Peptide Linkage) -> N-Acetyl-D-Glucosamine + De-Fuc, Reducing GlcNac Removed Form Of Pa6 (w/o Peptide Linkage) | cytoplasm | 3.2.1.96 | ENGASE | 12114544
SIAASE: Sialidase | 2 H2O + De-Fuc, Reducing GlcNac Removed Form Of Pa6 (w/o Peptide Linkage) -> 2 N-Acetylneuraminate + De-Fuc, Reducing GlcNac Removed, De-Sia Form Of Pa6 (W/O Peptide Linkage) | cytoplasm | 3.2.1.18 | NEU2 or NEU4 | 10191093
ENGASE2: Endo-Beta-N-Acetylglucosaminidase | H2O + N2M2Nmasn (W/O Peptide Linkage) -> N-Acetyl-D-Glucosamine + Reducing GlcNac Removed Form Of N2M2Nmasn (W/O Peptide) | cytoplasm | 3.2.1.96 | ENGASE | 12114544
FUCASEe: Alpha-Fucosidase, Extracellular | H2O + Pa6 -> L-Fucose + De-Fuc Form Of Pa6 | extracellular | 3.2.1.51 | FUCA2 | -
FUCASEly: Alpha-Fucosidase, Lysosomal | H2O + Pa6 -> L-Fucose + De-Fuc Form Of Pa6 | lysosome | 3.2.1.51 | FUCA1 | -
GASNASEly: Glycosylasparaginase, Lysosomal | H2O + De-Fuc Form Of Pa6 -> Protein Asparagine + De-Fuc Form Of Pa6 (Wo Peptide Linkage) | lysosome | 3.5.1.26 | AGA | -
ENGASEly: Endo-Beta-N-Acetylglucosaminidase, Lysosomal | H2O + De-Fuc Form Of Pa6 (Wo Peptide Linkage) -> N-Acetyl-D-Glucosamine + De-Fuc, Reducing GlcNac Removed Form Of Pa6 (w/o Peptide Linkage) | lysosome | 3.2.1.96 | - | -
SIAASEly: Sialidase, Lysosomal | 2 H2O + De-Fuc, Reducing GlcNac Removed Form Of Pa6 (w/o Peptide Linkage) -> 2 N-Acetylneuraminate + De-Fuc, Reducing GlcNac Removed, De-Sia Form Of Pa6 (W/O Peptide Linkage) | lysosome | 3.2.1.18 | CTSA and GLB1 and GALNS and NEU1 | 11550799, 1755850, 1794986, 1953646, 2111707, 3143362, 39554, 7213753, 7575473, 8985184, 9020182, 9054950
GALASE1ly: Beta-Galactosidase, Lysosomal | 2 H2O + De-Fuc, Reducing GlcNac Removed, De-Sia Form Of Pa6 (W/O Peptide Linkage) -> De-Fuc, Reducing GlcNac Removed, De-Sia, De-Gal Form Of Pa6 (W/O Peptide Linkage) + 2 D-Galactose | lysosome | 3.2.1.23 | (CTSA and GLB1 and GALNS and NEU1) or (CTSA and GLB1) | 11550799, 1755850, 1794986, 1953646, 2111707, 3143362, 39554, 7213753, 7575473, 8985184, 9020182, 9054950
AHEXASEly: Beta-N-Acetylhexosaminidase, Lysosomal | 2 H2O + De-Fuc, Reducing GlcNac Removed, De-Sia, De-Gal Form Of Pa6 (W/O Peptide Linkage) -> (Alpha-D-Mannosyl)2-Beta-D-Mannosyl-N-Acetylglucosamine + 2 N-Acetyl-D-Glucosamine | lysosome | 3.2.1.52 | HEXA or HEXB or (HEXA and HEXB) | 10336991, 11707436, 12706724
A_MANASEly: Alpha-Mannosidase, Lysosomal | 2 H2O + (Alpha-D-Mannosyl)2-Beta-D-Mannosyl-N-Acetylglucosamine -> 2 D-Mannose + Beta-1,4-Mannose-N-Acetylglucosamine | lysosome | 3.2.1.24 | MAN2B1 | 8910458
B_MANNASEly: Beta-Mannosidase, Lysosomal | H2O + Beta-1,4-Mannose-N-Acetylglucosamine -> D-Mannose + N-Acetyl-D-Glucosamine | lysosome | 3.2.1.25 | MANBA | 9384606
GASNASE2ly: Glycosylasparaginase, Lysosomal | H2O + N-Acetyl-Beta-D-Glucosaminyl-1,2-Alpha-D-Mannosyl-1,3-(N-Acetyl-Beta-D-Glucosaminyl-1,2-Alpha-D-Mannosyl-1,6)-(N-Acetyl-Beta-D-Glucosaminyl-1,4)-Beta-D-Mannosyl-1,4-N-Acetyl-Beta-D-Glucosaminyl-R -> Protein Asparagine + N2M2Nmasn (W/O Peptide Linkage) | lysosome | 3.5.1.26 | AGA | -
ENGASE2ly: Endo-Beta-N-Acetylglucosaminidase, Lysosomal | H2O + N2M2Nmasn (W/O Peptide Linkage) -> N-Acetyl-D-Glucosamine + Reducing GlcNac Removed Form Of N2M2Nmasn (W/O Peptide) | lysosome | 3.2.1.96 | - | -
AHEXASE2ly: Beta-N-Acetylhexosaminidase, Lysosomal | 3 H2O + Reducing GlcNac Removed Form Of N2M2Nmasn (W/O Peptide) -> (Alpha-D-Mannosyl)2-Beta-D-Mannosyl-N-Acetylglucosamine + 3 N-Acetyl-D-Glucosamine | lysosome | 3.2.1.52 | HEXA or HEXB or (HEXA and HEXB) | 10336991, 11707436, 12706724

Genes: MAN2C1, MAN2B1, HEXA, HEXB, MANBA, ENGASE, FUCA2, FUCA1, CTSA, GLB1, GALNS, NEU1, AGA, NEU2, NEU4